AGORA2 Acinetobacter baumannii IS 235: Pentose phosphate pathway
Organism: Acinetobacter baumannii IS 235
16 reactions and 15 genes.

reaction | equation | compartment | EC | gene rule | PMID
Deoxyribokinase | ATP + 2-deoxy-D-ribose -> 2-deoxy-D-ribose 5-phosphate(2-) + ADP + H+ | cytosol | 2.7.1.15 | ACINIS235_RS16035 | -
Sedoheptulose 1,7-bisphosphate D-glyceraldehyde-3-phosphate-lyase | Sedoheptulose 1,7-bisphosphate <-> Dihydroxyacetone phosphate + D-Erythrose 4-phosphate | cytosol | 4.1.2.13 | ACINIS235_RS21345 | -
Transaldolase | Glyceraldehyde 3-phosphate + Sedoheptulose 7-phosphate <-> D-Erythrose 4-phosphate + D-Fructose 6-phosphate | cytosol | 2.2.1.2 | 903905.3.2837_41.peg | -
Transketolase | D-Erythrose 4-phosphate + D-xylulose 5-phosphate(2-) <-> D-Fructose 6-phosphate + Glyceraldehyde 3-phosphate | cytosol | 2.2.1.1 | 903905.3.2064_43.peg or 903905.3.2065_44.peg or 903905.3.3346_42.peg | -
2-dehydro-3-deoxy-D-gluconate-6-phosphate | 2-Dehydro-3-deoxy-D-gluconate 6-phosphate <-> Glyceraldehyde 3-phosphate + Pyruvate | cytosol | 4.1.2.14 | 903905.3.1432_1.peg | -
Transketolase | alpha-D-Ribose 5-phosphate + D-xylulose 5-phosphate(2-) <-> Glyceraldehyde 3-phosphate + Sedoheptulose 7-phosphate | cytosol | 2.2.1.1 | 903905.3.2064_43.peg or 903905.3.2065_44.peg or 903905.3.3346_42.peg | -
Glucose dehydrogenase (ubiquinone-8 as acceptor), periplasmatic | D-glucose [periplasm] + H2O [periplasm] + Ubiquinone-8 [cytosol] -> D-gluconate [periplasm] + H+ [periplasm] + Ubiquinol-8 [cytosol] | several | - | - | -
gluconokinase | ATP + D-gluconate -> 6-Phospho-D-gluconate + ADP + H+ | cytosol | 2.7.1.12 | ACINIS235_RS12040 | -
6-phosphogluconate dehydratase | 6-Phospho-D-gluconate -> 2-Dehydro-3-deoxy-D-gluconate 6-phosphate + H2O | cytosol | 4.2.1.12 | 903905.3.1431_2.peg | -
beta-D-Glucose:quinone 1-oxoreductase (menaquinone) | beta D-glucose + Menaquinone 8 <-> Gluconolactone + Menaquinol 8 | cytosol | - | 903905.3.1697_17.peg or 903905.3.2204_17.peg | -
beta-D-Glucose:quinone 1-oxoreductase (ubiquinone), irreversible | beta D-glucose + Ubiquinone-8 -> Gluconolactone + Ubiquinol-8 | cytosol | - | 903905.3.1697_17.peg or 903905.3.2204_17.peg | -
Phosphopentomutase | alpha-D-Ribose 1-phosphate <-> alpha-D-Ribose 5-phosphate | cytosol | 5.4.2.-, 5.4.2.2, 5.4.2.7 | - | -
Phosphoribosylpyrophosphate Synthetase | ATP + alpha-D-Ribose 5-phosphate <-> AMP + H+ + 5-Phospho-alpha-D-ribose 1-diphosphate | cytosol | 2.7.6.1 | ACINIS235_RS10245 or ACINIS235_RS16480 | -
Ribose-5-Phosphate Isomerase | alpha-D-Ribose 5-phosphate <-> D-ribulose 5-phosphate(2-) | cytosol | 5.3.1.6 | 903905.3.2261_39.peg | -
Ribulose 5-Phosphate 3-Epimerase | D-ribulose 5-phosphate(2-) <-> D-xylulose 5-phosphate(2-) | cytosol | 5.1.3.1 | ACINIS235_RS09605 | -
Ribokinase | ATP + D-ribose -> ADP + H+ + alpha-D-Ribose 5-phosphate | cytosol | 2.7.1.15 | ACINIS235_RS16035 | -

Genes: ACINIS235_RS16035, 903905.3.1432_1.peg, 903905.3.1431_2.peg, ACINIS235_RS21345, ACINIS235_RS12040, 903905.3.1697_17.peg, 903905.3.2204_17.peg, ACINIS235_RS10245, ACINIS235_RS16480, ACINIS235_RS09605, 903905.3.2261_39.peg, 903905.3.2837_41.peg, 903905.3.2064_43.peg, 903905.3.2065_44.peg, 903905.3.3346_42.peg